Pathway: Biosynthesis of various siderophores - Pantoea ananatis AJ13355
KEGG pathway paj00975
Organism: Pantoea ananatis AJ13355 (Prokaryotes > Bacteria > Enterobacteria > Pantoea)
Projected from a reference pathway through KEGG orthologs, so not all of it need apply to this organism.
Class: Metabolism > Biosynthesis of other secondary metabolites

Aerobactin biosynthesis, lysine => aerobactin (module M00918, complete in this genome)
Step 1: L-Lysine => N6-Hydroxy-L-lysine. L-Lysine + Oxygen + NADPH + H+ <=> N6-Hydroxy-L-lysine + NADP+ + H2O (R00448, EC 1.14.13.59). Catalysed by lysine N6-hydroxylase: iucD (PAJ_3508).
Step 2: N6-Hydroxy-L-lysine => N6-Acetyl-N6-hydroxy-L-lysine. Acetyl-CoA + N6-Hydroxy-L-lysine <=> CoA + N6-Acetyl-N6-hydroxy-L-lysine (R03168, EC 2.3.1.102). Catalysed by acetyl CoA:N6-hydroxylysine acetyl transferase: iucB (PAJ_3505).
Step 3: N6-Acetyl-N6-hydroxy-L-lysine + Citrate => N2-Citryl-N6-acetyl-N6-hydroxy-L-lysine. Citrate + N6-Acetyl-N6-hydroxy-L-lysine + ATP <=> N2-Citryl-N6-acetyl-N6-hydroxy-L-lysine + AMP + Diphosphate (R10090, EC 6.3.2.38). Catalysed by N2-citryl-N6-acetyl-N6-hydroxylysine synthase: iucA (PAJ_3504).
Step 4: N2-Citryl-N6-acetyl-N6-hydroxy-L-lysine => Aerobactin. N2-Citryl-N6-acetyl-N6-hydroxy-L-lysine + N6-Acetyl-N6-hydroxy-L-lysine + ATP <=> Aerobactin + AMP + Diphosphate (R10091, EC 6.3.2.39). Catalysed by aerobactin synthase: iucC (PAJ_3507).

Further reactions
Links L-Aspartate 4-semialdehyde and L-2,4-Diaminobutanoate. L-Glutamate + L-Aspartate 4-semialdehyde <=> 2-Oxoglutarate + L-2,4-Diaminobutanoate (R06977, EC 2.6.1.76). Catalysed by diaminobutyrate-2-oxoglutarate transaminase: dat (PAJ_p0182).
Links L-2,4-Diaminobutanoate and 1,3-Diaminopropane. L-2,4-Diaminobutanoate <=> 1,3-Diaminopropane + CO2 (R07650, EC 4.1.1.86). Catalysed by L-2,4-diaminobutyrate decarboxylase: ddc (PAJ_3770), ddc (PAJ_p0181).
Cadaverine + FADH2 + Oxygen <=> N-Hydroxycadaverine + FAD + H2O (R13598, EC 1.14.13.-). Catalysed by putrescine/cadaverine/1,3-diaminopropane N-hydroxylase: alcA (PAJ_3771).

Modules complete in this genome
Aerobactin biosynthesis, lysine => aerobactin (M00918)
